lane122s000601_bin.1.o (franciscozorrilla/soil_auxo): Pyruvate metabolism
Organism: an organism or community that the file does not name
8 reactions and 7 genes.
The model file names no subsystems; reactions are grouped by the subsystem or pathway that their identifiers have in BiGG, VMH, KEGG or MetaCyc, so a group may be only a fragment of its pathway.

1. Acetate kinase (ACKr), EC 2.7.2.1, 2.7.2.15
   Acetate + ATP <-> Acetyl phosphate + ADP  (cytosol)
   Genes: k141_144600_flag_1_multi_5_0000_len_5431_3

2. Phosphotransacetylase (PTAr), EC 2.3.1.8
   Acetyl-CoA + Phosphate <-> Acetyl phosphate + CoA  (cytosol)
   Genes: k141_144600_flag_1_multi_5_0000_len_5431_2

3. Acetyl-CoA synthetase (ACS), EC 6.2.1.1
   Acetate + ATP + CoA -> Acetyl-CoA + AMP + Diphosphate  (cytosol)
   Genes: k141_118151_flag_1_multi_4_0000_len_2074_1

4. Aldose reductase (acetol) (ALR3)
   Acetol cytosol + H+ + NADPH -> (S)-Propane-1,2-diol + NADP+  (cytosol)

5. D-lactate dehydrogenase (LDH_D), EC 1.1.1.28
   D-Lactate + NAD+ <-> H+ + NADH + Pyruvate  (cytosol)
   Genes: k141_551504_flag_1_multi_4_0000_len_1865_1

6. Sodium transport out via ABC system (NAabcO), EC 3.6.3.15, 3.6.3.7
   ATP [cytosol] + H2O [cytosol] + Sodium [cytosol] -> ADP [cytosol] + H+ [cytosol] + Sodium [extracellular space] + Phosphate [cytosol]
   Genes: k141_207071_flag_1_multi_5_0000_len_2756_4

7. Alcohol dehydrogenase  reverse rxn  acetaldehyde   ethanol (ALCD2ir), EC 1.1.1.1, 1.1.1.71
   Acetaldehyde + H+ + NADH <-> Ethanol + NAD+  (cytosol)
   Genes: k141_338583_flag_1_multi_4_0000_len_1868_1

8. Alcohol dehydrogenase (ethanol) (ALCD2x), EC 1.1.1.1, 1.1.1.71
   Ethanol + NAD+ <-> Acetaldehyde + H+ + NADH  (cytosol)
   Genes: k141_144668_flag_1_multi_4_0000_len_2860_3 or k141_338583_flag_1_multi_4_0000_len_1868_1

Genes: k141_144600_flag_1_multi_5_0000_len_5431_3, k141_118151_flag_1_multi_4_0000_len_2074_1, k141_338583_flag_1_multi_4_0000_len_1868_1, k141_144668_flag_1_multi_4_0000_len_2860_3, k141_551504_flag_1_multi_4_0000_len_1865_1, k141_207071_flag_1_multi_5_0000_len_2756_4, k141_144600_flag_1_multi_5_0000_len_5431_2